A KEGG organism pathway
Organism: Acinetobacter baumannii BJAB0868 (Prokaryotes > Bacteria > other Gammaproteobacteria > Acinetobacter)
Projected from a reference pathway through KEGG orthologs, so not all of it need apply to this organism.
Only part of this genome's gene assignments is listed here.

Reaction sequence 1
Step 1: L-Arginine => N2-Succinyl-L-arginine. Succinyl-CoA + L-Arginine <=> CoA + N2-Succinyl-L-arginine (R00832, EC 2.3.1.109). Catalysed by arginine N-succinyltransferase: BJAB0868_01260, BJAB0868_03378.
Step 2: N2-Succinyl-L-arginine => N2-Succinyl-L-ornithine. N2-Succinyl-L-arginine + 2 H2O <=> N2-Succinyl-L-ornithine + CO2 + 2 Ammonia (R04189, EC 3.5.3.23). Catalysed by succinylarginine dihydrolase: BJAB0868_03376.
Step 3: N2-Succinyl-L-ornithine => N-Succinyl-L-glutamate 5-semialdehyde. N2-Succinyl-L-ornithine + 2-Oxoglutarate <=> N-Succinyl-L-glutamate 5-semialdehyde + L-Glutamate (R04217, EC 2.6.1.81). Catalysed by succinylornithine aminotransferase: BJAB0868_01259, BJAB0868_03379.
Step 4: N-Succinyl-L-glutamate 5-semialdehyde => N-Succinyl-L-glutamate. N-Succinyl-L-glutamate 5-semialdehyde + NAD+ + H2O <=> N-Succinyl-L-glutamate + NADH + H+ (R05049, EC 1.2.1.71). Catalysed by succinylglutamic semialdehyde dehydrogenase: BJAB0868_03377.
Step 5: N-Succinyl-L-glutamate => L-Glutamate. N-Succinyl-L-glutamate + H2O <=> L-Glutamate + Succinate (R00411, EC 3.5.1.96). Catalysed by succinylglutamate desuccinylase: BJAB0868_03375.

Reaction sequence 2
Step 1: L-Glutamate => L-Glutamyl 5-phosphate. ATP + L-Glutamate <=> ADP + L-Glutamyl 5-phosphate (R00239, EC 2.7.2.11). Catalysed by glutamate 5-kinase: BJAB0868_02744.
Step 2: L-Glutamyl 5-phosphate => L-Glutamate 5-semialdehyde. L-Glutamate 5-semialdehyde + Orthophosphate + NADP+ <=> L-Glutamyl 5-phosphate + NADPH + H+ (R03313, EC 1.2.1.41). Catalysed by glutamate-5-semialdehyde dehydrogenase: BJAB0868_00548.
Step 3: L-Glutamate 5-semialdehyde <=> (S)-1-Pyrroline-5-carboxylate. L-Glutamate 5-semialdehyde <=> (S)-1-Pyrroline-5-carboxylate + H2O (R03314). Non-enzymatic.
Step 4: (S)-1-Pyrroline-5-carboxylate <=> L-Proline. L-Proline + NADP+ <=> (S)-1-Pyrroline-5-carboxylate + NADPH + H+ (R01251, EC 1.5.1.2). Catalysed by pyrroline-5-carboxylate reductase: BJAB0868_00667, BJAB0868_01329.

Reaction sequence 3
Step 1: L-Proline => (S)-1-Pyrroline-5-carboxylate. L-Proline + Quinone <=> (S)-1-Pyrroline-5-carboxylate + Hydroquinone (R01253, EC 1.5.5.2). Catalysed by RHH-type transcriptional regulator, proline utilization regulon repressor / proline dehydrogenase / delta 1-pyrroline-5-carboxylate dehydrogenase: BJAB0868_01693.
Step 2: (S)-1-Pyrroline-5-carboxylate <=> L-Glutamate 5-semialdehyde. L-Glutamate 5-semialdehyde <=> (S)-1-Pyrroline-5-carboxylate + H2O (R03314). Non-enzymatic.
Step 3: L-Glutamate 5-semialdehyde => L-Glutamate. L-Glutamate 5-semialdehyde + NADP+ + H2O <=> L-Glutamate + NADPH + H+ (R13148, EC 1.2.1.88). Catalysed by RHH-type transcriptional regulator, proline utilization regulon repressor / proline dehydrogenase / delta 1-pyrroline-5-carboxylate dehydrogenase: BJAB0868_01693.

Further reactions
- N4-Acetylaminobutanal => 4-Acetamidobutanoate. N4-Acetylaminobutanal + NAD+ + H2O <=> 4-Acetamidobutanoate + NADH + H+ (R05050, EC 1.2.1.3). Catalysed by aldehyde dehydrogenase (NAD+): BJAB0868_02649.
- Putrescine => gamma-L-Glutamylputrescine. ATP + L-Glutamate + Putrescine <=> ADP + Orthophosphate + gamma-L-Glutamylputrescine (R07414, EC 6.3.1.11). Catalysed by gamma-glutamylputrescine synthase: BJAB0868_02375.
- (S)-1-Pyrroline-5-carboxylate <=> L-Proline. L-Proline + NAD+ <=> (S)-1-Pyrroline-5-carboxylate + NADH + H+ (R01248, EC 1.5.1.2). Catalysed by pyrroline-5-carboxylate reductase: BJAB0868_00667, BJAB0868_01329.
- 4-Guanidinobutanamide => 4-Guanidinobutanoate. 4-Guanidinobutanamide + H2O <=> 4-Guanidinobutanoate + Ammonia (R03180, EC 3.5.1.4). Catalysed by amidase: BJAB0868_02115.
- 4-Aminobutyraldehyde => 4-Aminobutanoate. 4-Aminobutyraldehyde + NADP+ + H2O <=> 4-Aminobutanoate + NADPH + H+ (R01986, EC 1.2.1.3). Catalysed by aldehyde dehydrogenase (NAD+): BJAB0868_02649.
- 4-Aminobutyraldehyde => 4-Aminobutanoate. 4-Aminobutyraldehyde + NAD+ + H2O <=> 4-Aminobutanoate + NADH + H+ (R02549, EC 1.2.1.3). Catalysed by aldehyde dehydrogenase (NAD+): BJAB0868_02649.
- Putrescine => N-Acetylputrescine. Acetyl-CoA + Putrescine <=> CoA + N-Acetylputrescine (R01154, EC 2.3.1.57). Catalysed by diamine N-acetyltransferase: BJAB0868_01751.
- L-Glutamate 5-semialdehyde => L-Glutamate. L-Glutamate 5-semialdehyde + NAD+ + H2O <=> L-Glutamate + NADH + H+ (R00245, EC 1.2.1.88). Catalysed by RHH-type transcriptional regulator, proline utilization regulon repressor / proline dehydrogenase / delta 1-pyrroline-5-carboxylate dehydrogenase: BJAB0868_01693.
- (S)-1-Pyrroline-5-carboxylate => L-Glutamate. (S)-1-Pyrroline-5-carboxylate + NAD+ + 2 H2O <=> L-Glutamate + NADH + H+ (R00707, EC 1.2.1.88). Catalysed by RHH-type transcriptional regulator, proline utilization regulon repressor / proline dehydrogenase / delta 1-pyrroline-5-carboxylate dehydrogenase: BJAB0868_01693.
- L-1-Pyrroline-3-hydroxy-5-carboxylate => Hydroxyproline. Hydroxyproline + NAD+ <=> L-1-Pyrroline-3-hydroxy-5-carboxylate + NADH + H+ (R03291, EC 1.5.1.2). Catalysed by pyrroline-5-carboxylate reductase: BJAB0868_00667, BJAB0868_01329.
- L-1-Pyrroline-3-hydroxy-5-carboxylate => Hydroxyproline. Hydroxyproline + NADP+ <=> L-1-Pyrroline-3-hydroxy-5-carboxylate + NADPH + H+ (R03293, EC 1.5.1.2). Catalysed by pyrroline-5-carboxylate reductase: BJAB0868_00667, BJAB0868_01329.
- L-4-Hydroxyglutamate semialdehyde => L-erythro-4-Hydroxyglutamate. L-erythro-4-Hydroxyglutamate + NADH + H+ <=> L-4-Hydroxyglutamate semialdehyde + NAD+ + H2O (R05051, EC 1.2.1.88). Catalysed by RHH-type transcriptional regulator, proline utilization regulon repressor / proline dehydrogenase / delta 1-pyrroline-5-carboxylate dehydrogenase: BJAB0868_01693.
- L-erythro-4-Hydroxyglutamate => (4R)-4-Hydroxy-2-oxoglutarate. L-erythro-4-Hydroxyglutamate + 2-Oxoglutarate <=> (4R)-4-Hydroxy-2-oxoglutarate + L-Glutamate (R05052, EC 2.6.1.1). Catalysed by aspartate aminotransferase: BJAB0868_02755.
- L-1-Pyrroline-3-hydroxy-5-carboxylate => L-erythro-4-Hydroxyglutamate. L-1-Pyrroline-3-hydroxy-5-carboxylate + NAD+ + 2 H2O <=> L-erythro-4-Hydroxyglutamate + NADH + H+ (R04444, EC 1.2.1.88). Catalysed by RHH-type transcriptional regulator, proline utilization regulon repressor / proline dehydrogenase / delta 1-pyrroline-5-carboxylate dehydrogenase: BJAB0868_01693.
- L-1-Pyrroline-3-hydroxy-5-carboxylate => L-erythro-4-Hydroxyglutamate. L-1-Pyrroline-3-hydroxy-5-carboxylate + NADP+ + 2 H2O <=> L-erythro-4-Hydroxyglutamate + NADPH + H+ (R04445, EC 1.2.1.88). Catalysed by RHH-type transcriptional regulator, proline utilization regulon repressor / proline dehydrogenase / delta 1-pyrroline-5-carboxylate dehydrogenase: BJAB0868_01693.
- cis-3-Hydroxy-L-proline => 1-Pyrroline-2-carboxylate. cis-3-Hydroxy-L-proline <=> 1-Pyrroline-2-carboxylate + H2O (R11625, EC 4.2.1.171). Catalysed by cis-L-3-hydroxyproline dehydratase: BJAB0868_02639.

Name of this pathway: Arginine and proline metabolism - Acinetobacter baumannii BJAB0868
KEGG pathway abaj00330
Class: Metabolism > Amino acid metabolism

Modules complete in this genome
- Proline biosynthesis, glutamate => proline (M00015)
- Arginine succinyltransferase pathway, arginine => glutamate (M00879)
- Proline degradation, proline => glutamate (M00970)
